Biosynthesis of amino acids - Campylobacter fetus subsp. testudinum 03-427
KEGG pathway camp01230
Organism: Campylobacter fetus subsp. testudinum 03-427 (Prokaryotes > Bacteria > Campylobacterota > Campylobacter)
Derived from the reference map by orthology, which does not show that the pathway is active here.
Class: Pathway map

## Valine/isoleucine biosynthesis, pyruvate => valine / 2-oxobutanoate => isoleucine (module M00019, complete in this genome)
(1) Pyruvate => (S)-2-Acetolactate. (S)-2-Acetolactate + CO2 <=> 2 Pyruvate (R00226, EC 2.2.1.6). Catalysed by acetolactate synthase I/II/III large subunit: ilvI (CFT03427_0810); acetolactate synthase I/III small subunit: ilvH (CFT03427_0811).
(2) (S)-2-Acetolactate <=> 3-Hydroxy-3-methyl-2-oxobutanoic acid (R05071, EC 1.1.1.86). Catalysed by ketol-acid reductoisomerase: ilvC (CFT03427_1104).
(3) 3-Hydroxy-3-methyl-2-oxobutanoic acid => (R)-2,3-Dihydroxy-3-methylbutanoate. (R)-2,3-Dihydroxy-3-methylbutanoate + NADP+ <=> 3-Hydroxy-3-methyl-2-oxobutanoic acid + NADPH + H+ (R04440, EC 1.1.1.86). Catalysed by ketol-acid reductoisomerase: ilvC.
  Alternative to steps 2-3: (S)-2-Acetolactate => (R)-2,3-Dihydroxy-3-methylbutanoate. (R)-2,3-Dihydroxy-3-methylbutanoate + NADP+ <=> (S)-2-Acetolactate + NADPH + H+ (R04439, EC 1.1.1.86). Catalysed by ketol-acid reductoisomerase: ilvC.
(4) (R)-2,3-Dihydroxy-3-methylbutanoate => 3-Methyl-2-oxobutanoic acid. (R)-2,3-Dihydroxy-3-methylbutanoate <=> 3-Methyl-2-oxobutanoic acid + H2O (R04441, EC 4.2.1.9). Catalysed by dihydroxy-acid dehydratase: ilvD (CFT03427_1696).
(5) 3-Methyl-2-oxobutanoic acid <=> L-Valine. L-Valine + 2-Oxoglutarate <=> 3-Methyl-2-oxobutanoic acid + L-Glutamate (R01214, EC 2.6.1.42). Catalysed by branched-chain amino acid aminotransferase: ilvE (CFT03427_0310).
(6) New starting compound: 2-Oxobutanoate => (S)-2-Aceto-2-hydroxybutanoate. Pyruvate + 2-Oxobutanoate <=> (S)-2-Aceto-2-hydroxybutanoate + CO2 (R08648, EC 2.2.1.6). Catalysed by acetolactate synthase I/II/III large subunit: ilvI; acetolactate synthase I/III small subunit: ilvH.
(7) (S)-2-Aceto-2-hydroxybutanoate <=> (R)-3-Hydroxy-3-methyl-2-oxopentanoate (R05069, EC 1.1.1.86). Catalysed by ketol-acid reductoisomerase: ilvC.
(8) (R)-3-Hydroxy-3-methyl-2-oxopentanoate => (R)-2,3-Dihydroxy-3-methylpentanoate. (R)-2,3-Dihydroxy-3-methylpentanoate + NADP+ <=> (R)-3-Hydroxy-3-methyl-2-oxopentanoate + NADPH + H+ (R05068, EC 1.1.1.86). Catalysed by ketol-acid reductoisomerase: ilvC.
(9) (R)-2,3-Dihydroxy-3-methylpentanoate => (S)-3-Methyl-2-oxopentanoic acid. (R)-2,3-Dihydroxy-3-methylpentanoate <=> (S)-3-Methyl-2-oxopentanoic acid + H2O (R05070, EC 4.2.1.9). Catalysed by dihydroxy-acid dehydratase: ilvD.
(10) (S)-3-Methyl-2-oxopentanoic acid <=> L-Isoleucine. L-Isoleucine + 2-Oxoglutarate <=> (S)-3-Methyl-2-oxopentanoic acid + L-Glutamate (R02199, EC 2.6.1.42). Catalysed by branched-chain amino acid aminotransferase: ilvE.

## Lysine biosynthesis, succinyl-DAP pathway, aspartate => lysine (module M00016, complete in this genome)
(1) L-Aspartate => 4-Phospho-L-aspartate. ATP + L-Aspartate <=> ADP + 4-Phospho-L-aspartate (R00480, EC 2.7.2.4). Catalysed by aspartate kinase: lysC (CFT03427_1093).
(2) 4-Phospho-L-aspartate => L-Aspartate 4-semialdehyde. L-Aspartate 4-semialdehyde + Orthophosphate + NADP+ <=> 4-Phospho-L-aspartate + NADPH + H+ (R02291, EC 1.2.1.11). Catalysed by aspartate-semialdehyde dehydrogenase: asd (CFT03427_1422).
(3) L-Aspartate 4-semialdehyde => (2S,4S)-4-Hydroxy-2,3,4,5-tetrahydrodipicolinate. L-Aspartate 4-semialdehyde + Pyruvate <=> (2S,4S)-4-Hydroxy-2,3,4,5-tetrahydrodipicolinate + H2O (R10147, EC 4.3.3.7). Catalysed by 4-hydroxy-tetrahydrodipicolinate synthase: dapA (CFT03427_0774).
(4) (2S,4S)-4-Hydroxy-2,3,4,5-tetrahydrodipicolinate => 2,3,4,5-Tetrahydrodipicolinate. 2,3,4,5-Tetrahydrodipicolinate + NAD+ + H2O <=> (2S,4S)-4-Hydroxy-2,3,4,5-tetrahydrodipicolinate + NADH + H+ (R04198, EC 1.17.1.8). Catalysed by 4-hydroxy-tetrahydrodipicolinate reductase: dapB (CFT03427_0304). Alternatively: 2,3,4,5-Tetrahydrodipicolinate + NADP+ + H2O <=> (2S,4S)-4-Hydroxy-2,3,4,5-tetrahydrodipicolinate + NADPH + H+ (R04199, EC 1.17.1.8). Catalysed by 4-hydroxy-tetrahydrodipicolinate reductase: dapB.
(5) 2,3,4,5-Tetrahydrodipicolinate => N-Succinyl-2-L-amino-6-oxoheptanedioate. Succinyl-CoA + 2,3,4,5-Tetrahydrodipicolinate + H2O <=> CoA + N-Succinyl-2-L-amino-6-oxoheptanedioate (R04365, EC 2.3.1.117). Catalysed by 2,3,4,5-tetrahydropyridine-2,6-dicarboxylate N-succinyltransferase: dapD (CFT03427_0421).
(6) N-Succinyl-2-L-amino-6-oxoheptanedioate => N-Succinyl-LL-2,6-diaminoheptanedioate. N-Succinyl-LL-2,6-diaminoheptanedioate + 2-Oxoglutarate <=> N-Succinyl-2-L-amino-6-oxoheptanedioate + L-Glutamate (R04475, EC 2.6.1.17). Catalysed by acetylornithine/N-succinyldiaminopimelate aminotransferase: argD (CFT03427_0918).
(7) N-Succinyl-LL-2,6-diaminoheptanedioate => LL-2,6-Diaminoheptanedioate. N-Succinyl-LL-2,6-diaminoheptanedioate + H2O <=> Succinate + LL-2,6-Diaminoheptanedioate (R02734, EC 3.5.1.18). Catalysed by succinyl-diaminopimelate desuccinylase: dapE (CFT03427_0630).
(8) LL-2,6-Diaminoheptanedioate <=> meso-2,6-Diaminoheptanedioate (R02735, EC 5.1.1.7). Catalysed by diaminopimelate epimerase: dapF (CFT03427_1713).
(9) meso-2,6-Diaminoheptanedioate => L-Lysine. meso-2,6-Diaminoheptanedioate <=> L-Lysine + CO2 (R00451, EC 4.1.1.20). Catalysed by diaminopimelate decarboxylase: lysA (CFT03427_0278).

## Histidine biosynthesis, PRPP => histidine (module M00026, complete in this genome)
(1) 5-Phospho-alpha-D-ribose 1-diphosphate => 1-(5-Phospho-D-ribosyl)-ATP. 1-(5-Phospho-D-ribosyl)-ATP + Diphosphate <=> ATP + 5-Phospho-alpha-D-ribose 1-diphosphate (R01071, EC 2.4.2.17). Catalysed by ATP phosphoribosyltransferase: hisG (CFT03427_1129).
(2) 1-(5-Phospho-D-ribosyl)-ATP => Phosphoribosyl-AMP. 1-(5-Phospho-D-ribosyl)-ATP + H2O <=> Phosphoribosyl-AMP + Diphosphate (R04035, EC 3.6.1.31). Catalysed by phosphoribosyl-AMP cyclohydrolase / phosphoribosyl-ATP pyrophosphohydrolase: hisIE (CFT03427_0308).
(3) Phosphoribosyl-AMP => 5-(5-Phospho-D-ribosylaminoformimino)-1-(5-phosphoribosyl)-imidazole-4-carboxamide. Phosphoribosyl-AMP + H2O <=> 5-(5-Phospho-D-ribosylaminoformimino)-1-(5-phosphoribosyl)-imidazole-4-carboxamide (R04037, EC 3.5.4.19). Catalysed by phosphoribosyl-AMP cyclohydrolase / phosphoribosyl-ATP pyrophosphohydrolase: hisIE.
(4) 5-(5-Phospho-D-ribosylaminoformimino)-1-(5-phosphoribosyl)-imidazole-4-carboxamide <=> N-(5'-Phospho-D-1'-ribulosylformimino)-5-amino-1-(5''-phospho-D-ribosyl)-4-imidazolecarboxamide (R04640, EC 5.3.1.16). Catalysed by phosphoribosylformimino-5-aminoimidazole carboxamide ribotide isomerase: hisA (CFT03427_1315).
(5) N-(5'-Phospho-D-1'-ribulosylformimino)-5-amino-1-(5''-phospho-D-ribosyl)-4-imidazolecarboxamide => D-erythro-1-(Imidazol-4-yl)glycerol 3-phosphate. N-(5'-Phospho-D-1'-ribulosylformimino)-5-amino-1-(5''-phospho-D-ribosyl)-4-imidazolecarboxamide + L-Glutamine <=> D-erythro-1-(Imidazol-4-yl)glycerol 3-phosphate + 1-(5'-Phosphoribosyl)-5-amino-4-imidazolecarboxamide + L-Glutamate (R04558, EC 4.3.2.10). Catalysed by imidazole glycerol-phosphate synthase subunit HisF: hisF (CFT03427_1753); imidazole glycerol-phosphate synthase subunit HisH: hisH (CFT03427_1316).
(6) D-erythro-1-(Imidazol-4-yl)glycerol 3-phosphate => 3-(Imidazol-4-yl)-2-oxopropyl phosphate. D-erythro-1-(Imidazol-4-yl)glycerol 3-phosphate <=> 3-(Imidazol-4-yl)-2-oxopropyl phosphate + H2O (R03457, EC 4.2.1.19). Catalysed by imidazoleglycerol-phosphate dehydratase: hisB (CFT03427_1167).
(7) 3-(Imidazol-4-yl)-2-oxopropyl phosphate => L-Histidinol phosphate. L-Histidinol phosphate + 2-Oxoglutarate <=> 3-(Imidazol-4-yl)-2-oxopropyl phosphate + L-Glutamate (R03243, EC 2.6.1.9). Catalysed by histidinol-phosphate aminotransferase: hisC (CFT03427_0275).
(8) L-Histidinol phosphate => L-Histidinol. L-Histidinol phosphate + H2O <=> L-Histidinol + Orthophosphate (R03013, EC 3.1.3.15). Catalysed by histidinol-phosphatase (PHP family): hisJ (CFT03427_1032).
(9) L-Histidinol => L-Histidinal. L-Histidinol + NAD+ <=> L-Histidinal + NADH + H+ (R03012, EC 1.1.1.23). Catalysed by histidinol dehydrogenase: hisD (CFT03427_0523).
(10) L-Histidinal => L-Histidine. L-Histidinal + H2O + NAD+ <=> L-Histidine + NADH + H+ (R01163, EC 1.1.1.23). Catalysed by histidinol dehydrogenase: hisD.

## Shikimate pathway, phosphoenolpyruvate + erythrose-4P => chorismate (module M00022, complete in this genome)
(1) Phosphoenolpyruvate + D-Erythrose 4-phosphate => 2-Dehydro-3-deoxy-D-arabino-heptonate 7-phosphate. Phosphoenolpyruvate + D-Erythrose 4-phosphate + H2O <=> 2-Dehydro-3-deoxy-D-arabino-heptonate 7-phosphate + Orthophosphate (R01826, EC 2.5.1.54). Catalysed by 3-deoxy-7-phosphoheptulonate synthase: aroG (CFT03427_0636).
(2) 2-Dehydro-3-deoxy-D-arabino-heptonate 7-phosphate => 3-Dehydroquinate. 2-Dehydro-3-deoxy-D-arabino-heptonate 7-phosphate <=> 3-Dehydroquinate + Orthophosphate (R03083, EC 4.2.3.4). Catalysed by 3-dehydroquinate synthase: aroB (CFT03427_0851).
(3) 3-Dehydroquinate => 3-Dehydroshikimate. 3-Dehydroquinate <=> 3-Dehydroshikimate + H2O (R03084, EC 4.2.1.10). Catalysed by 3-dehydroquinate dehydratase II: aroD (CFT03427_1465).
(4) 3-Dehydroshikimate => Shikimate. Shikimate + NADP+ <=> 3-Dehydroshikimate + NADPH + H+ (R02413, EC 1.1.1.25). Catalysed by shikimate dehydrogenase: aroE (CFT03427_1116).
(5) Shikimate => Shikimate 3-phosphate. ATP + Shikimate <=> ADP + Shikimate 3-phosphate (R02412, EC 2.7.1.71). Catalysed by shikimate kinase: aroK (CFT03427_1305).
(6) Shikimate 3-phosphate => 5-O-(1-Carboxyvinyl)-3-phosphoshikimate. Phosphoenolpyruvate + Shikimate 3-phosphate <=> Orthophosphate + 5-O-(1-Carboxyvinyl)-3-phosphoshikimate (R03460, EC 2.5.1.19). Catalysed by 3-phosphoshikimate 1-carboxyvinyltransferase: aroA (CFT03427_1229).
(7) 5-O-(1-Carboxyvinyl)-3-phosphoshikimate => Chorismate. 5-O-(1-Carboxyvinyl)-3-phosphoshikimate <=> Chorismate + Orthophosphate (R01714, EC 4.2.3.5). Catalysed by chorismate synthase: aroC (CFT03427_1685).

## Tryptophan biosynthesis, chorismate => tryptophan (module M00023, complete in this genome)
(1) Chorismate => Anthranilate. Chorismate + Ammonia <=> Anthranilate + Pyruvate + H2O (R00985, EC 4.1.3.27). Catalysed by anthranilate synthase component I: trpE (CFT03427_0359); anthranilate synthase/phosphoribosyltransferase: trpDG (CFT03427_0360). Alternatively: Chorismate + L-Glutamine <=> Anthranilate + Pyruvate + L-Glutamate (R00986, EC 4.1.3.27). Catalysed by anthranilate synthase component I: trpE; anthranilate synthase/phosphoribosyltransferase: trpDG.
(2) Anthranilate => N-(5-Phospho-D-ribosyl)anthranilate. N-(5-Phospho-D-ribosyl)anthranilate + Diphosphate <=> Anthranilate + 5-Phospho-alpha-D-ribose 1-diphosphate (R01073, EC 2.4.2.18). Catalysed by anthranilate synthase/phosphoribosyltransferase: trpDG.
(3) N-(5-Phospho-D-ribosyl)anthranilate <=> 1-(2-Carboxyphenylamino)-1-deoxy-D-ribulose 5-phosphate (R03509, EC 5.3.1.24). Catalysed by phosphoribosylanthranilate isomerase: trpF (CFT03427_0361).
(4) 1-(2-Carboxyphenylamino)-1-deoxy-D-ribulose 5-phosphate => Indoleglycerol phosphate. 1-(2-Carboxyphenylamino)-1-deoxy-D-ribulose 5-phosphate <=> Indoleglycerol phosphate + CO2 + H2O (R03508, EC 4.1.1.48). Catalysed by indole-3-glycerol phosphate synthase: trpC (CFT03427_0643).
(5) Indoleglycerol phosphate => L-Tryptophan. L-Serine + Indoleglycerol phosphate <=> L-Tryptophan + D-Glyceraldehyde 3-phosphate + H2O (R02722, EC 4.2.1.20). Catalysed by tryptophan synthase alpha chain: trpA (CFT03427_0363); tryptophan synthase beta chain: trpB (CFT03427_0362).

## Glycolysis, core module involving three-carbon compounds (module M00002, complete in this genome)
(1) Glycerone phosphate <=> D-Glyceraldehyde 3-phosphate. D-Glyceraldehyde 3-phosphate <=> Glycerone phosphate (R01015, EC 5.3.1.1). Catalysed by triosephosphate isomerase (TIM): tpiA (CFT03427_1391).
(2) D-Glyceraldehyde 3-phosphate <=> 3-Phospho-D-glyceroyl phosphate. D-Glyceraldehyde 3-phosphate + Orthophosphate + NAD+ <=> 3-Phospho-D-glyceroyl phosphate + NADH + H+ (R01061, EC 1.2.1.12). Catalysed by glyceraldehyde 3-phosphate dehydrogenase (phosphorylating): gapA (CFT03427_1393).
(3) 3-Phospho-D-glyceroyl phosphate <=> 3-Phospho-D-glycerate. ATP + 3-Phospho-D-glycerate <=> ADP + 3-Phospho-D-glyceroyl phosphate (R01512, EC 2.7.2.3). Catalysed by phosphoglycerate kinase: pgk (CFT03427_1392).
(4) 3-Phospho-D-glycerate <=> 2-Phospho-D-glycerate. 2-Phospho-D-glycerate <=> 3-Phospho-D-glycerate (R01518, EC 5.4.2.12). Catalysed by 2,3-bisphosphoglycerate-independent phosphoglycerate mutase: pgm (CFT03427_1324).
(5) 2-Phospho-D-glycerate <=> Phosphoenolpyruvate. 2-Phospho-D-glycerate <=> Phosphoenolpyruvate + H2O (R00658, EC 4.2.1.11). Catalysed by enolase 1/2/3: eno (CFT03427_0210).
(6) Phosphoenolpyruvate => Pyruvate. ATP + Pyruvate <=> ADP + Phosphoenolpyruvate (R00200, EC 2.7.1.40). Catalysed by pyruvate kinase: pykF (CFT03427_0633).

## Threonine biosynthesis, aspartate => homoserine => threonine (module M00018, complete in this genome)
(1) L-Aspartate => 4-Phospho-L-aspartate. Reaction R00480 (lysC), as in step 1 of module M00016.
(2) 4-Phospho-L-aspartate => L-Aspartate 4-semialdehyde. Reaction R02291 (asd), as in step 2 of module M00016.
(3) L-Aspartate 4-semialdehyde => L-Homoserine. L-Homoserine + NAD+ <=> L-Aspartate 4-semialdehyde + NADH + H+ (R01773, EC 1.1.1.3). Catalysed by homoserine dehydrogenase: hom (CFT03427_0299). Alternatively: L-Homoserine + NADP+ <=> L-Aspartate 4-semialdehyde + NADPH + H+ (R01775, EC 1.1.1.3). Catalysed by homoserine dehydrogenase: hom.
(4) L-Homoserine => O-Phospho-L-homoserine. ATP + L-Homoserine <=> ADP + O-Phospho-L-homoserine (R01771, EC 2.7.1.39). Catalysed by homoserine kinase: thrB (CFT03427_1456).
(5) O-Phospho-L-homoserine => L-Threonine. O-Phospho-L-homoserine + H2O <=> L-Threonine + Orthophosphate (R01466, EC 4.2.3.1). Catalysed by threonine synthase: thrC (CFT03427_1061).

## Ornithine biosynthesis, glutamate => ornithine (module M00028, complete in this genome)
(1) L-Glutamate => N-Acetyl-L-glutamate. Acetyl-CoA + L-Glutamate <=> CoA + N-Acetyl-L-glutamate (R00259, EC 2.3.1.1). Catalysed by amino-acid N-acetyltransferase: CFT03427_1162; glutamate N-acetyltransferase / amino-acid N-acetyltransferase: argJ (CFT03427_0963).
(2) N-Acetyl-L-glutamate => N-Acetyl-L-glutamate 5-phosphate. ATP + N-Acetyl-L-glutamate <=> ADP + N-Acetyl-L-glutamate 5-phosphate (R02649, EC 2.7.2.8). Catalysed by acetylglutamate kinase: argB (CFT03427_1060).
(3) N-Acetyl-L-glutamate 5-phosphate => N-Acetyl-L-glutamate 5-semialdehyde. N-Acetyl-L-glutamate 5-semialdehyde + Orthophosphate + NADP+ <=> N-Acetyl-L-glutamate 5-phosphate + NADPH + H+ (R03443, EC 1.2.1.38). Catalysed by N-acetyl-gamma-glutamyl-phosphate reductase: argC (CFT03427_0337).
(4) N-Acetyl-L-glutamate 5-semialdehyde => N-Acetylornithine. N-Acetylornithine + 2-Oxoglutarate <=> N-Acetyl-L-glutamate 5-semialdehyde + L-Glutamate (R02283, EC 2.6.1.11). Catalysed by acetylornithine/N-succinyldiaminopimelate aminotransferase: argD.
(5) N-Acetylornithine => L-Ornithine. N-Acetylornithine + L-Glutamate <=> L-Ornithine + N-Acetyl-L-glutamate (R02282, EC 2.3.1.35). Catalysed by glutamate N-acetyltransferase / amino-acid N-acetyltransferase: argJ.

## Pentose phosphate pathway, non-oxidative phase, fructose-6P => ribose-5P (module M00007, complete in this genome)
(1) D-Fructose 6-phosphate + D-Glyceraldehyde 3-phosphate <=> D-Erythrose 4-phosphate + D-Xylulose 5-phosphate (R01067, EC 2.2.1.1). Catalysed by transketolase: tkt (CFT03427_0070), CFT03427_1547, CFT03427_1548.
(2) D-Erythrose 4-phosphate + D-Fructose 6-phosphate <=> Sedoheptulose 7-phosphate + D-Glyceraldehyde 3-phosphate. Sedoheptulose 7-phosphate + D-Glyceraldehyde 3-phosphate <=> D-Erythrose 4-phosphate + D-Fructose 6-phosphate (R08575, EC 2.2.1.2). Catalysed by transaldolase: tal (CFT03427_0343).
(3) Sedoheptulose 7-phosphate + D-Glyceraldehyde 3-phosphate <=> D-Ribose 5-phosphate + D-Xylulose 5-phosphate (R01641, EC 2.2.1.1). Catalysed by transketolase: tkt, CFT03427_1547, CFT03427_1548.
(4) D-Xylulose 5-phosphate <=> D-Ribulose 5-phosphate. D-Ribulose 5-phosphate <=> D-Xylulose 5-phosphate (R01529, EC 5.1.3.1). Catalysed by ribulose-phosphate 3-epimerase: rpe (CFT03427_0862).
(5) D-Ribulose 5-phosphate <=> D-Ribose 5-phosphate. D-Ribose 5-phosphate <=> D-Ribulose 5-phosphate (R01056, EC 5.3.1.6). Catalysed by ribose 5-phosphate isomerase B: rpiB (CFT03427_1149).

## Serine biosynthesis, glycerate-3P => serine (module M00020, complete in this genome)
(1) 3-Phospho-D-glycerate <=> 3-Phosphonooxypyruvate. 3-Phospho-D-glycerate + NAD+ <=> 3-Phosphonooxypyruvate + NADH + H+ (R01513, EC 1.1.1.95). Catalysed by D-3-phosphoglycerate dehydrogenase / 2-oxoglutarate reductase: serA (CFT03427_1225).
(2) 3-Phosphonooxypyruvate <=> O-Phospho-L-serine. O-Phospho-L-serine + 2-Oxoglutarate <=> 3-Phosphonooxypyruvate + L-Glutamate (R04173, EC 2.6.1.52). Catalysed by phosphoserine aminotransferase: serC (CFT03427_0261).
(3) O-Phospho-L-serine => L-Serine. O-Phospho-L-serine + H2O <=> L-Serine + Orthophosphate (R00582, EC 3.1.3.3). Catalysed by phosphoserine phosphatase: serB (CFT03427_0342).

## Citrate cycle, first carbon oxidation, oxaloacetate => 2-oxoglutarate (module M00010, complete in this genome)
(1) Oxaloacetate + Acetyl-CoA => Citrate. Citrate + CoA <=> Acetyl-CoA + H2O + Oxaloacetate (R00351, EC 2.3.3.1). Catalysed by citrate synthase: gltA (CFT03427_0188).
(2) Citrate => Isocitrate. Citrate <=> cis-Aconitate + H2O (R01325, EC 4.2.1.3). Catalysed by aconitate hydratase 2 / 2-methylisocitrate dehydratase: acnB (CFT03427_0977). Then: Isocitrate <=> cis-Aconitate + H2O (R01900, EC 4.2.1.3). Catalysed by aconitate hydratase 2 / 2-methylisocitrate dehydratase: acnB. Alternatively: Citrate <=> Isocitrate (R01324, EC 4.2.1.3). Catalysed by aconitate hydratase 2 / 2-methylisocitrate dehydratase: acnB.
(3) Isocitrate => 2-Oxoglutarate. Isocitrate + NADP+ <=> Oxalosuccinate + NADPH + H+ (R01899, EC 1.1.1.42). Catalysed by isocitrate dehydrogenase: icd (CFT03427_0906). Then: Oxalosuccinate <=> 2-Oxoglutarate + CO2 (R00268, EC 1.1.1.42). Catalysed by isocitrate dehydrogenase: icd. Alternatively: Isocitrate + NADP+ <=> 2-Oxoglutarate + CO2 + NADPH + H+ (R00267, EC 1.1.1.42). Catalysed by isocitrate dehydrogenase: icd.

## Proline biosynthesis, glutamate => proline (module M00015, complete in this genome)
(1) L-Glutamate => L-Glutamyl 5-phosphate. ATP + L-Glutamate <=> ADP + L-Glutamyl 5-phosphate (R00239, EC 2.7.2.11). Catalysed by glutamate 5-kinase: proB (CFT03427_1495).
(2) L-Glutamyl 5-phosphate => L-Glutamate 5-semialdehyde. L-Glutamate 5-semialdehyde + Orthophosphate + NADP+ <=> L-Glutamyl 5-phosphate + NADPH + H+ (R03313, EC 1.2.1.41). Catalysed by glutamate-5-semialdehyde dehydrogenase: proA (CFT03427_0637).
(3) L-Glutamate 5-semialdehyde => (S)-1-Pyrroline-5-carboxylate. L-Glutamate 5-semialdehyde <=> (S)-1-Pyrroline-5-carboxylate + H2O (R03314). Non-enzymatic.
(4) (S)-1-Pyrroline-5-carboxylate => L-Proline. L-Proline + NADP+ <=> (S)-1-Pyrroline-5-carboxylate + NADPH + H+ (R01251, EC 1.5.1.2). Catalysed by pyrroline-5-carboxylate reductase: proC (CFT03427_1528).

## Arginine biosynthesis, ornithine => arginine (module M00844, complete in this genome)
(1) Carbamoyl phosphate + L-Ornithine => L-Citrulline. Carbamoyl phosphate + L-Ornithine <=> Orthophosphate + L-Citrulline (R01398, EC 2.1.3.3). Catalysed by ornithine carbamoyltransferase: argF (CFT03427_1532).
(2) L-Citrulline + L-Aspartate => N-(L-Arginino)succinate. ATP + L-Citrulline + L-Aspartate <=> AMP + Diphosphate + N-(L-Arginino)succinate (R01954, EC 6.3.4.5). Catalysed by argininosuccinate synthase: argG (CFT03427_0839).
(3) N-(L-Arginino)succinate => L-Arginine + Fumarate. N-(L-Arginino)succinate <=> Fumarate + L-Arginine (R01086, EC 4.3.2.1). Catalysed by argininosuccinate lyase: argH (CFT03427_1269).

## Cysteine biosynthesis, serine => cysteine (module M00021, complete in this genome)
(1) L-Serine => O-Acetyl-L-serine. L-Serine + Acetyl-CoA <=> O-Acetyl-L-serine + CoA (R00586, EC 2.3.1.30). Catalysed by serine O-acetyltransferase: cysE (CFT03427_0892).
(2) O-Acetyl-L-serine + Hydrogen sulfide => L-Cysteine. O-Acetyl-L-serine + Hydrogen sulfide <=> L-Cysteine + Acetate (R00897, EC 2.5.1.47). Catalysed by cysteine synthase: cysK (CFT03427_0914).

## Methionine biosynthesis, aspartate => homoserine => methionine (module M00017, partly present)
(1) L-Aspartate => 4-Phospho-L-aspartate. Reaction R00480 (lysC), as in step 1 of module M00016.
(2) 4-Phospho-L-aspartate => L-Aspartate 4-semialdehyde. Reaction R02291 (asd), as in step 2 of module M00016.
(3) L-Aspartate 4-semialdehyde => L-Homoserine. Reaction R01773 (hom), as in step 3 of module M00018. Alternatively: Reaction R01775 (hom), as in step 3 of module M00018.
(4) L-Homoserine => O-Succinyl-L-homoserine. Succinyl-CoA + L-Homoserine <=> CoA + O-Succinyl-L-homoserine (R01777, EC 2.3.1.46). Catalysed by homoserine O-acetyltransferase/O-succinyltransferase: metX (CFT03427_0616).
(5) O-Succinyl-L-homoserine => L-Cystathionine. Reaction R03260. No gene is listed for this step.
(6) From the product of step 3: L-Homoserine => O-Phospho-L-homoserine. Reaction R01771 (thrB), as in step 4 of module M00018.
(7) O-Phospho-L-homoserine => L-Cystathionine. Reaction R13363. No gene is listed for this step.
(8) L-Cystathionine => L-Homocysteine. Reaction R01286. No gene is listed for this step.
(9) L-Homocysteine => L-Methionine. 5-Methyltetrahydropteroyltri-L-glutamate + L-Homocysteine <=> Tetrahydropteroyltri-L-glutamate + L-Methionine (R04405, EC 2.1.1.14). Catalysed by 5-methyltetrahydropteroyltriglutamate--homocysteine methyltransferase: metE (CFT03427_0874).

## Tyrosine biosynthesis, chorismate => HPP => tyrosine (module M00025, partly present)
(1) Chorismate <=> Prephenate (R01715, EC 5.4.99.5). Catalysed by chorismate mutase / prephenate dehydratase: pheA (CFT03427_0276).
(2) Prephenate => 3-(4-Hydroxyphenyl)pyruvate. Prephenate + NAD+ <=> 3-(4-Hydroxyphenyl)pyruvate + CO2 + NADH + H+ (R01728, EC 1.3.1.12). Catalysed by prephenate dehydrogenase: tyrA (CFT03427_1461).
(3) 3-(4-Hydroxyphenyl)pyruvate => L-Tyrosine. L-Tyrosine + 2-Oxoglutarate <=> 3-(4-Hydroxyphenyl)pyruvate + L-Glutamate (R00734, EC 2.6.1.1, 2.6.1.9). Catalysed by aspartate aminotransferase: aspB (CFT03427_0893); histidinol-phosphate aminotransferase: hisC.

## Isoleucine biosynthesis, pyruvate => 2-oxobutanoate (module M00535, partly present)
(1) Pyruvate => (R)-2-Methylmalate. Reaction R07399. No gene is listed for this step.
(2) (R)-2-Methylmalate => 2-Methylmaleate. (R)-2-Methylmalate <=> 2-Methylmaleate + H2O (R03896, EC 4.2.1.35). Catalysed by 3-isopropylmalate/(R)-2-methylmalate dehydratase large subunit: leuC (CFT03427_0205); 3-isopropylmalate/(R)-2-methylmalate dehydratase small subunit: leuD (CFT03427_1000).
(3) 2-Methylmaleate => D-erythro-3-Methylmalate. 2-Methylmaleate + H2O <=> D-erythro-3-Methylmalate (R03898, EC 4.2.1.35). Catalysed by 3-isopropylmalate/(R)-2-methylmalate dehydratase large subunit: leuC; 3-isopropylmalate/(R)-2-methylmalate dehydratase small subunit: leuD.
(4) D-erythro-3-Methylmalate => 2-Oxobutanoate. 2-Oxobutanoate + CO2 + NADH + H+ <=> D-erythro-3-Methylmalate + NAD+ (R00994, EC 1.1.1.85). Catalysed by 3-isopropylmalate dehydrogenase: leuB (CFT03427_0999).

## Further reactions
  L-Threonine => 2-Oxobutanoate. L-Threonine <=> 2-Oxobutanoate + Ammonia (R00996, EC 4.3.1.19). Catalysed by threonine dehydratase: ilvA (CFT03427_0733).
  L-Methionine => S-Adenosyl-L-methionine. Orthophosphate + Diphosphate + S-Adenosyl-L-methionine <=> ATP + L-Methionine + H2O (R00177, EC 2.5.1.6). Catalysed by S-adenosylmethionine synthetase: metK (CFT03427_0711).
  S-Ribosyl-L-homocysteine => L-Homocysteine. S-Ribosyl-L-homocysteine <=> (S)-4,5-Dihydroxypentane-2,3-dione + L-Homocysteine (R01291, EC 4.4.1.21). Catalysed by S-ribosylhomocysteine lyase: luxS (CFT03427_0118).
  D-Fructose 1,6-bisphosphate <=> D-Glyceraldehyde 3-phosphate. D-Fructose 1,6-bisphosphate <=> Glycerone phosphate + D-Glyceraldehyde 3-phosphate (R01068, EC 4.1.2.13). Catalysed by fructose-bisphosphate aldolase, class II: fbaA (CFT03427_0519).
  Prephenate => Phenylpyruvate. Prephenate <=> Phenylpyruvate + H2O + CO2 (R01373, EC 4.2.1.51). Catalysed by chorismate mutase / prephenate dehydratase: pheA.
  Phenylpyruvate => L-Phenylalanine. L-Phenylalanine + 2-Oxoglutarate <=> Phenylpyruvate + L-Glutamate (R00694, EC 2.6.1.1, 2.6.1.9). Catalysed by aspartate aminotransferase: aspB; histidinol-phosphate aminotransferase: hisC.
  L-Arogenate => L-Phenylalanine. L-Arogenate <=> L-Phenylalanine + H2O + CO2 (R00691, EC 4.2.1.51). Catalysed by chorismate mutase / prephenate dehydratase: pheA.
  D-Ribose 5-phosphate => 5-Phospho-alpha-D-ribose 1-diphosphate. ATP + D-Ribose 5-phosphate <=> AMP + 5-Phospho-alpha-D-ribose 1-diphosphate (R01049, EC 2.7.6.1). Catalysed by ribose-phosphate pyrophosphokinase: prs (CFT03427_1437).
  Pyruvate => Oxaloacetate. ATP + Pyruvate + HCO3- <=> ADP + Orthophosphate + Oxaloacetate (R00344, EC 6.4.1.1). Catalysed by pyruvate carboxylase subunit A: pycA (CFT03427_0667); pyruvate carboxylase subunit B: pycB (CFT03427_1267).
  3-Methyl-2-oxobutanoic acid => alpha-Isopropylmalate. alpha-Isopropylmalate + CoA <=> Acetyl-CoA + 3-Methyl-2-oxobutanoic acid + H2O (R01213, EC 2.3.3.13). Catalysed by 2-isopropylmalate synthase: CFT03427_0681, leuA (CFT03427_1309).
  alpha-Isopropylmalate => (2R,3S)-3-Isopropylmalate. (2R,3S)-3-Isopropylmalate <=> alpha-Isopropylmalate (R10170, EC 4.2.1.33). Catalysed by 3-isopropylmalate/(R)-2-methylmalate dehydratase large subunit: leuC; 3-isopropylmalate/(R)-2-methylmalate dehydratase small subunit: leuD.
  (2R,3S)-3-Isopropylmalate => 4-Methyl-2-oxopentanoate. (2R,3S)-3-Isopropylmalate + NAD+ <=> 4-Methyl-2-oxopentanoate + CO2 + NADH + H+ (R10052, EC 1.1.1.85). Catalysed by 3-isopropylmalate dehydrogenase: leuB.
  L-Aspartate <=> Oxaloacetate. L-Aspartate + 2-Oxoglutarate <=> Oxaloacetate + L-Glutamate (R00355, EC 2.6.1.1). Catalysed by aspartate aminotransferase: aspB.
  L-Aspartate => L-Asparagine. ATP + L-Aspartate + L-Glutamine + H2O <=> AMP + Diphosphate + L-Asparagine + L-Glutamate (R00578, EC 6.3.5.4). Catalysed by asparagine synthase (glutamine-hydrolysing): CFT03427_1563, CFT03427_1569.
  L-Glutamate => L-Glutamine. ATP + L-Glutamate + Ammonia <=> ADP + Orthophosphate + L-Glutamine (R00253, EC 6.3.1.2). Catalysed by glutamine synthetase: glnA (CFT03427_1033).
  L-Glutamine => L-Glutamate. 2 L-Glutamate + NADP+ <=> L-Glutamine + 2-Oxoglutarate + NADPH + H+ (R00114, EC 1.4.1.13). Catalysed by glutamate synthase (NADPH) large chain: gltB (CFT03427_1448); glutamate synthase (NADPH) small chain: gltD (CFT03427_1447).
  Glycine <=> L-Serine. 5,10-Methylenetetrahydrofolate + Glycine + H2O <=> Tetrahydrofolate + L-Serine (R00945, EC 2.1.2.1). Catalysed by glycine hydroxymethyltransferase: glyA (CFT03427_1119).
  L-Serine => Pyruvate. L-Serine <=> Pyruvate + Ammonia (R00220, EC 4.3.1.19). Catalysed by threonine dehydratase: ilvA.
  (S)-1-Pyrroline-5-carboxylate => L-Proline. L-Proline + NAD+ <=> (S)-1-Pyrroline-5-carboxylate + NADH + H+ (R01248, EC 1.5.1.2). Catalysed by pyrroline-5-carboxylate reductase: proC.
  O-Phospho-L-serine => L-Cysteine. O-Phospho-L-serine + Hydrogen sulfide <=> L-Cysteine + Orthophosphate (R07274, EC 2.5.1.47). Catalysed by cysteine synthase: cysK.
  L-Histidinol => L-Histidine. L-Histidinol + 2 NAD+ + H2O <=> L-Histidine + 2 NADH + 2 H+ (R01158, EC 1.1.1.23). Catalysed by histidinol dehydrogenase: hisD.
  L-Leucine <=> 4-Methyl-2-oxopentanoate. L-Leucine + 2-Oxoglutarate <=> 4-Methyl-2-oxopentanoate + L-Glutamate (R01090, EC 2.6.1.42). Catalysed by branched-chain amino acid aminotransferase: ilvE.

## Modules complete in this genome
  Valine/isoleucine biosynthesis, pyruvate => valine / 2-oxobutanoate => isoleucine (M00019)
  Serine biosynthesis, glycerate-3P => serine (M00020)
  Cysteine biosynthesis, serine => cysteine (M00021)
  Shikimate pathway, phosphoenolpyruvate + erythrose-4P => chorismate (M00022)
  Tryptophan biosynthesis, chorismate => tryptophan (M00023)
  Histidine biosynthesis, PRPP => histidine (M00026)
  Ornithine biosynthesis, glutamate => ornithine (M00028)
  Citrate cycle, first carbon oxidation, oxaloacetate => 2-oxoglutarate (M00010)
  Glycolysis, core module involving three-carbon compounds (M00002)
  PRPP biosynthesis, ribose-5P => PRPP (M00005)
  Pentose phosphate pathway, non-oxidative phase, fructose-6P => ribose-5P (M00007)
  Proline biosynthesis, glutamate => proline (M00015)
  Lysine biosynthesis, succinyl-DAP pathway, aspartate => lysine (M00016)
  Threonine biosynthesis, aspartate => homoserine => threonine (M00018)
  Isoleucine biosynthesis, threonine => 2-oxobutanoate => isoleucine (M00570)
  Leucine biosynthesis, 2-oxoisovalerate => 2-oxoisocaproate (M00432)
  Arginine biosynthesis, ornithine => arginine (M00844)
